Transport, Inner Membrane in an organism or community that the file does not name (part 1 of 2)
Subsystem of SRR9220802.asm1 (Gibbons-Lab/2021_microbiome_course_data), a genome-scale metabolic model of an organism or community that the file does not name. It holds 200 reactions and 96 genes.
The model file names no subsystems; reactions are grouped by the subsystem or pathway that their identifiers have in BiGG, VMH, KEGG or MetaCyc, so a group may be only a fragment of its pathway.

1. 1,2 diacylglycerol transport via flipping (periplasm to cytoplasm, n-C14:0) (12DGR140tipp)
   1,2-Diacyl-sn-glycerol (ditetradecanoyl, n-C14:0) [periplasm] → 1,2-Diacyl-sn-glycerol (ditetradecanoyl, n-C14:0) [cytosol]
   MetaNetX MNXR94676

2. 1,2 diacylglycerol transport via flipping (periplasm to cytoplasm, n-C14:1) (12DGR141tipp)
   1,2-Diacyl-sn-glycerol (ditetradec-7-enoyl, n-C14:1) [periplasm] → 1,2-Diacyl-sn-glycerol (ditetradec-7-enoyl, n-C14:1) [cytosol]
   MetaNetX MNXR94677

3. 1,2 diacylglycerol transport via flipping (periplasm to cytoplasm, n-C16:0) (12DGR160tipp)
   1,2-Diacyl-sn-glycerol (dihexadecanoyl, n-C16:0) [periplasm] → 1,2-Diacyl-sn-glycerol (dihexadecanoyl, n-C16:0) [cytosol]
   MetaNetX MNXR94678

4. 1,2 diacylglycerol transport via flipping (periplasm to cytoplasm, n-C16:1) (12DGR161tipp)
   1,2-Diacyl-sn-glycerol (dihexadec-9-enoyl, n-C16:1) [periplasm] → 1,2-Diacyl-sn-glycerol (dihexadec-9-enoyl, n-C16:1) [cytosol]
   MetaNetX MNXR94679

5. 1,2 diacylglycerol transport via flipping (periplasm to cytoplasm, n-C18:0) (12DGR180tipp)
   1,2-Diacyl-sn-glycerol (dioctadecanoyl, n-C18:0) [periplasm] → 1,2-Diacyl-sn-glycerol (dioctadecanoyl, n-C18:0) [cytosol]
   MetaNetX MNXR94680

6. 1,2 diacylglycerol transport via flipping (periplasm to cytoplasm, n-C18:1) (12DGR181tipp)
   1,2-Diacyl-sn-glycerol (dioctadec-11-enoyl, n-C18:1) [periplasm] → 1,2-Diacyl-sn-glycerol (dioctadec-11-enoyl, n-C18:1) [cytosol]
   MetaNetX MNXR94681

7. 2 5 diketo D gluconate transport via proton symport  reversible  periplasm (25DKGLCNt2rpp)
   2,5-diketo-D-gluconate [periplasm] + H+ [periplasm] → 2,5-diketo-D-gluconate [cytosol] + H+ [cytosol]

8. 2-Acyl-sn-glycero-3-phosphoethanolamine (n-C12:0) transporter via facilitated diffusion (periplasm) (2AGPE120tipp)
   2-Acyl-sn-glycero-3-phosphoethanolamine (n-C12:0) [periplasm] → 2-Acyl-sn-glycero-3-phosphoethanolamine (n-C12:0) [cytosol]
   MetaNetX MNXR94750

9. 2-Acyl-sn-glycero-3-phosphoethanolamine (n-C14:0) transporter via facilitated diffusion (periplasm) (2AGPE140tipp)
   2-Acyl-sn-glycero-3-phosphoethanolamine (n-C14:0) [periplasm] → 2-Acyl-sn-glycero-3-phosphoethanolamine (n-C14:0) [cytosol]
   MetaNetX MNXR94751

10. 2-Acyl-sn-glycero-3-phosphoethanolamine (n-C14:1) transporter via facilitated diffusion (periplasm) (2AGPE141tipp)
   2-Acyl-sn-glycero-3-phosphoethanolamine (n-C14:1) [periplasm] → 2-Acyl-sn-glycero-3-phosphoethanolamine (n-C14:1) [cytosol]
   MetaNetX MNXR94752

11. 2-Acyl-sn-glycero-3-phosphoethanolamine (n-C16:0) transporter via facilitated diffusion (periplasm) (2AGPE160tipp)
   2-Acyl-sn-glycero-3-phosphoethanolamine (n-C16:0) [periplasm] → 2-Acyl-sn-glycero-3-phosphoethanolamine (n-C16:0) [cytosol]
   MetaNetX MNXR94753

12. 2-Acyl-sn-glycero-3-phosphoethanolamine (n-C16:1) transporter via facilitated diffusion (periplasm) (2AGPE161tipp)
   2-Acyl-sn-glycero-3-phosphoethanolamine (n-C16:1) [periplasm] → 2-Acyl-sn-glycero-3-phosphoethanolamine (n-C16:1) [cytosol]
   MetaNetX MNXR94754

13. 2-Acyl-sn-glycero-3-phosphoethanolamine (n-C18:0) transporter via facilitated diffusion (periplasm) (2AGPE180tipp)
   2-Acyl-sn-glycero-3-phosphoethanolamine (n-C18:0) [periplasm] → 2-Acyl-sn-glycero-3-phosphoethanolamine (n-C18:0) [cytosol]
   MetaNetX MNXR94755

14. 2-Acyl-sn-glycero-3-phosphoethanolamine (n-C18:1) transporter via facilitated diffusion (periplasm) (2AGPE181tipp)
   2-Acyl-sn-glycero-3-phosphoethanolamine (n-C18:1) [periplasm] → 2-Acyl-sn-glycero-3-phosphoethanolamine (n-C18:1) [cytosol]
   MetaNetX MNXR94756

15. 2-Acyl-sn-glycero-3-phosphoglycerol (n-C12:0) transporter via facilitated diffusion (periplasm) (2AGPG120tipp)
   2-Acyl-sn-glycero-3-phosphoglycerol (n-C12:0) [periplasm] → 2-Acyl-sn-glycero-3-phosphoglycerol (n-C12:0) [cytosol]
   MetaNetX MNXR94764

16. 2-Acyl-sn-glycero-3-phosphoglycerol (n-C14:0) transporter via facilitated diffusion (periplasm) (2AGPG140tipp)
   2-Acyl-sn-glycero-3-phosphoglycerol (n-C14:0) [periplasm] → 2-Acyl-sn-glycero-3-phosphoglycerol (n-C14:0) [cytosol]
   MetaNetX MNXR94765

17. 2-Acyl-sn-glycero-3-phosphoglycerol (n-C14:1) transporter via facilitated diffusion (periplasm) (2AGPG141tipp)
   2-Acyl-sn-glycero-3-phosphoglycerol (n-C14:1) [periplasm] → 2-Acyl-sn-glycero-3-phosphoglycerol (n-C14:1) [cytosol]
   MetaNetX MNXR94766

18. 2-Acyl-sn-glycero-3-phosphoglycerol (n-C16:0) transporter via facilitated diffusion (periplasm) (2AGPG160tipp)
   2-Acyl-sn-glycero-3-phosphoglycerol (n-C16:0) [periplasm] → 2-Acyl-sn-glycero-3-phosphoglycerol (n-C16:0) [cytosol]
   MetaNetX MNXR94767

19. 2-Acyl-sn-glycero-3-phosphoglycerol (n-C16:1) transporter via facilitated diffusion (periplasm) (2AGPG161tipp)
   2-Acyl-sn-glycero-3-phosphoglycerol (n-C16:1) [periplasm] → 2-Acyl-sn-glycero-3-phosphoglycerol (n-C16:1) [cytosol]
   MetaNetX MNXR94768

20. 2-Acyl-sn-glycero-3-phosphoglycerol (n-C18:0) transporter via facilitated diffusion (periplasm) (2AGPG180tipp)
   2-Acyl-sn-glycero-3-phosphoglycerol (n-C18:0) [periplasm] → 2-Acyl-sn-glycero-3-phosphoglycerol (n-C18:0) [cytosol]
   MetaNetX MNXR94769

21. 2-Acyl-sn-glycero-3-phosphoglycerol (n-C18:1) transporter via facilitated diffusion (periplasm) (2AGPG181tipp)
   2-Acyl-sn-glycero-3-phosphoglycerol (n-C18:1) [periplasm] → 2-Acyl-sn-glycero-3-phosphoglycerol (n-C18:1) [cytosol]
   MetaNetX MNXR94770

22. 3OXOADPt LPAREN pp RPAREN (3OXOADPt_pp)
   3-Oxoadipate [periplasm] + H+ [periplasm] → 3-Oxoadipate [cytosol] + H+ [cytosol]
   Genes: k141_16_425
   MetaNetX MNXR94969

23. 3,4DHBZ1t LPAREN pp RPAREN (3_4DHBZ1t_pp)
   3,4-Dihydroxybenzoate [periplasm] + H+ [periplasm] → 3,4-Dihydroxybenzoate [cytosol] + H+ [cytosol]
   Genes: k141_21_49
   MetaNetX MNXR94984

24. 4 Oxopentanoate transport via Na symport (4OXPTNtpp)
   4 Oxopentanoate [periplasm] + Sodium [periplasm] → 4 Oxopentanoate [cytosol] + Sodium [cytosol]

25. 5-Dehydro-D-gluconate transport via proton symport, reversible (periplasm) (5DGLCNt2rpp)
   5-Dehydro-D-gluconate [periplasm] + H+ [periplasm] → 5-Dehydro-D-gluconate [cytosol] + H+ [cytosol]
   Genes: k141_10_282
   Rhea 28819, 28820; MetaNetX MNXR95066

26. 4-aminobutyrate transport in via proton symport (periplasm) (ABUTt2pp)
   4-Aminobutanoate [periplasm] + H+ [periplasm] → 4-Aminobutanoate [cytosol] + H+ [cytosol]
   Genes: k141_10_181
   Rhea 28915, 28916; MetaNetX MNXR94994

27. N-Acetyl-D-glucosamine transport via PEP:Pyr PTS  (periplasm) (ACGAptspp)
   N-Acetyl-D-glucosamine [periplasm] + Phosphoenolpyruvate [cytosol] → N-Acetyl-D-glucosamine 6-phosphate [cytosol] + Pyruvate [cytosol]
   Genes: k141_10_114 or k141_10_309 or (k141_10_114 and k141_10_309)
   MetaNetX MNXR95253

28. Adenine transport via proton symport (reversible) (periplasm) (ADEt2rpp)
   Adenine [periplasm] + H+ [periplasm] → Adenine [cytosol] + H+ [cytosol]
   Genes: k141_10_195 or k141_16_279
   Rhea 28719, 28720; MetaNetX MNXR95446

29. Adenosine transport in via proton symport (periplasm) (ADNt2pp)
   Adenosine [periplasm] + H+ [periplasm] → Adenosine [cytosol] + H+ [cytosol]
   Rhea 29987, 29988; MetaNetX MNXR95461

30. 2-oxoglutarate reversible transport via symport (periplasm) (AKGt2rpp)
   2-Oxoglutarate [periplasm] + H+ [periplasm] → 2-Oxoglutarate [cytosol] + H+ [cytosol]
   Genes: k141_16_425
   Rhea 29011, 29012; MetaNetX MNXR95661

31. D-alanyl-D-alanine (DalaDala) transport via ABC system (periplasm) (ALAALAabcpp)
   D-Alanyl-D-alanine [periplasm] + ATP [cytosol] + H2O [cytosol] → ADP [cytosol] + D-Alanyl-D-alanine [cytosol] + H+ [cytosol] + Phosphate [cytosol]
   Genes: (k141_16_528 and k141_16_529 and k141_21_41) or (k141_16_528 and k141_21_38 and k141_21_39 and k141_21_70) or (k141_21_38 and k141_21_39 and k141_21_42 and k141_21_70) or (k141_16_528 and k141_21_38 and k141_21_39 and k141_21_42 and k141_21_70) or (k141_16_528 and k141_21_38 and k141_21_39 and k141_21_70 and k141_7_44) or (k141_16_529 and k141_21_38 and k141_21_42 and k141_21_68 and k141_21_70) or (k141_21_38 and k141_21_39 and k141_21_42 and k141_21_68 and k141_21_70)
   MetaNetX MNXR95677

32. L-alanine transport via ABC system (periplasm) (ALAabcpp)
   L-Alanine [periplasm] + ATP [cytosol] + H2O [cytosol] → ADP [cytosol] + L-Alanine [cytosol] + H+ [cytosol] + Phosphate [cytosol]
   Genes: k141_10_29 and k141_10_30 and k141_10_31 and k141_10_32
   MetaNetX MNXR95703

33. L-alanine transport in via proton symport (periplasm) (ALAt2pp)
   L-Alanine [periplasm] + H+ [periplasm] → L-Alanine [cytosol] + H+ [cytosol]
   Genes: k141_26_91
   Rhea 29443, 29444; MetaNetX MNXR95704

34. L-arginine transport via ABC system (periplasm) (ARGabcpp), EC 3.6.3.21
   L-Arginine [periplasm] + ATP [cytosol] + H2O [cytosol] → ADP [cytosol] + L-Arginine [cytosol] + H+ [cytosol] + Phosphate [cytosol]
   Genes: k141_16_361 or k141_16_414 or (k141_10_6 and k141_10_7) or (k141_10_6 and k141_16_414) or (k141_16_414 and k141_25_26) or (k141_16_418 and k141_16_419) or (k141_10_6 and k141_10_8 and k141_16_414) or (k141_10_6 and k141_16_301 and k141_16_414) or (k141_10_7 and k141_16_301 and k141_21_210) or (k141_10_7 and k141_16_302 and k141_21_210) or (k141_10_7 and k141_16_417 and k141_16_512) or (k141_16_302 and k141_16_414 and k141_26_75)
   Rhea 29879, 29880; MetaNetX MNXR95952

35. L lysine transport in via proton symport  periplasm (ARGt2pp)
   L-Arginine [periplasm] + H+ [periplasm] → L-Arginine [cytosol] + H+ [cytosol]
   Genes: k141_7_131

36. L-aspartate transport via ABC system (periplasm) (ASPabcpp), EC 3.6.3.21
   L-Aspartate [periplasm] + ATP [cytosol] + H2O [cytosol] → ADP [cytosol] + L-Aspartate [cytosol] + H+ [cytosol] + Phosphate [cytosol]
   Genes: (k141_16_415 and k141_16_417) or (k141_16_417 and k141_16_513) or (k141_10_7 and k141_16_417 and k141_16_512)
   Rhea 29039, 29040; MetaNetX MNXR96103

37. Beta-alanine transport in via proton symport (periplasm) (BALAt2pp)
   Beta-Alanine [periplasm] + H+ [periplasm] → Beta-Alanine [cytosol] + H+ [cytosol]
   Genes: k141_26_91
   Rhea 29459, 29460; MetaNetX MNXR96212

38. Bicarbonate transport via ABC system (periplasm) (BCT1_syn)
   ATP [cytosol] + H2O [cytosol] + Bicarbonate [periplasm] → ADP [cytosol] + H+ [cytosol] + Bicarbonate [cytosol] + Phosphate [cytosol]
   Genes: k141_16_274
   MetaNetX MNXR96227

39. Benzyl alcohol transport in via proton symport (periplasm) (BZALCt2pp)
   Benzyl alcohol [periplasm] + H+ [periplasm] → Benzyl alcohol [cytosol] + H+ [cytosol]
   MetaNetX MNXR96360

40. Calcium transport via ABC system (periplasm) (CA2abcpp), EC 3.6.3.8
   ATP [cytosol] + Calcium [periplasm] + H2O [cytosol] → ADP [cytosol] + Calcium [cytosol] + H+ [cytosol] + Phosphate [cytosol]
   Genes: k141_21_32 or k141_25_2
   Rhea 18105, 18106; MetaNetX MNXR96434

41. L-Cysteinylglycine (Cys-Gly) transport via ABC system (periplasm) (CGLYabcpp)
   ATP [cytosol] + Cys Gly [periplasm] + H2O [cytosol] → ADP [cytosol] + Cys Gly [cytosol] + H+ [cytosol] + Phosphate [cytosol]
   Genes: (k141_16_528 and k141_21_38 and k141_21_39 and k141_21_70) or (k141_21_38 and k141_21_39 and k141_21_42 and k141_21_70) or (k141_16_528 and k141_21_38 and k141_21_39 and k141_21_42 and k141_21_70) or (k141_16_528 and k141_21_38 and k141_21_39 and k141_21_70 and k141_7_44) or (k141_16_529 and k141_21_38 and k141_21_42 and k141_21_68 and k141_21_70) or (k141_21_38 and k141_21_39 and k141_21_42 and k141_21_68 and k141_21_70)
   MetaNetX MNXR96656

42. Choline transport via ABC system (periplasm) (CHLabcpp)
   ATP [cytosol] + Choline [periplasm] + H2O [cytosol] → ADP [cytosol] + Choline [cytosol] + H+ [cytosol] + Phosphate [cytosol]
   Genes: k141_10_14 or k141_16_209
   Rhea 38715, 38716; MetaNetX MNXR96691

43. Chitobiose transport via PEP:Pyr PTS (periplasm) (CHTBSptspp)
   N,N'-diacetylchitobiose [periplasm] + Phosphoenolpyruvate [cytosol] → Diacetylchitobiose-6-phosphate [cytosol] + Pyruvate [cytosol]
   Genes: k141_10_309
   MetaNetX MNXR138170

44. Citrate proton symport periplasm (CITt_kt)
   Citrate [periplasm] + H+ [periplasm] → Citrate [cytosol] + H+ [cytosol]
   Genes: k141_16_425
   Rhea 32123, 32124; MetaNetX MNXR96746

45. Chloramphenicol transport via diffusion  periplasm to cytosol (CMt2ppi)
   Chloramphenicol [periplasm] → Chloramphenicol [cytosol]

46. CO2 transporter via diffusion (periplasm) (CO2tpp)
   CO2 [periplasm] ⇌ CO2 [cytosol]
   Genes: none (spontaneous)
   MetaNetX MNXR96810

47. Creatine transport via proton symport  reversible  periplasm (CREATtpp)
   Creatine cytosol [periplasm] + H+ [periplasm] → Creatine cytosol [cytosol] + H+ [cytosol]
   Genes: k141_16_425

48. L-carnitine transport via ABC system (periplasm) (CRNabcpp)
   ATP [cytosol] + L-Carnitine [periplasm] + H2O [cytosol] → ADP [cytosol] + L-Carnitine [cytosol] + H+ [cytosol] + Phosphate [cytosol]
   Genes: k141_12_68 or k141_16_507 or (k141_0_10 and k141_12_68)
   Rhea 38719, 38720; MetaNetX MNXR96905

49. L-carnitine outward transport (H+ antiport) (CRNt2rpp)
   L-Carnitine [periplasm] + H+ [periplasm] → L-Carnitine [cytosol] + H+ [cytosol]
   Genes: k141_16_425
   MetaNetX MNXR96907

50. Cretinine transport via proton symport  reversible  periplasm (CRTNtpp)
   Creatinine [periplasm] + H+ [periplasm] → Creatinine [cytosol] + H+ [cytosol]

51. Crotonobetaine transport via ABC system (periplasm) (CTBTabcpp)
   ATP [cytosol] + Crotonobetaine [periplasm] + H2O [cytosol] → ADP [cytosol] + Crotonobetaine [cytosol] + H+ [cytosol] + Phosphate [cytosol]
   Genes: k141_12_68 or k141_16_507 or (k141_0_10 and k141_12_68)
   MetaNetX MNXR96938

52. Cronobetaine outward transport (H+ antiport) (CTBTt2rpp)
   Crotonobetaine [periplasm] + H+ [periplasm] ⇌ Crotonobetaine [cytosol] + H+ [cytosol]
   Genes: k141_16_425
   MetaNetX MNXR96939

53. Copper transport via ABC system (periplasm) (CUabcpp), EC 3.6.3.4
   ATP [cytosol] + Copper [periplasm] + H2O [cytosol] → ADP [cytosol] + Copper [cytosol] + H+ [cytosol] + Phosphate [cytosol]
   Genes: k141_16_314 or k141_4_7
   Rhea 10376, 10377; MetaNetX MNXR96952

54. Cytidine transport in via proton symport (periplasm) (CYTDt2pp)
   Cytidine [periplasm] + H+ [periplasm] → Cytidine [cytosol] + H+ [cytosol]
   Rhea 29983, 29984; MetaNetX MNXR97044

55. Co transport via diffusion (periplasm to cytosol) (Cotpp)
   Carbon monoxide [periplasm] ⇌ Carbon monoxide [cytosol]
   Genes: none (spontaneous)
   MetaNetX MNXR96863

56. D-alanine transport via ABC peptide transporter (DALAabcpp)
   D-Alanine [periplasm] + ATP [cytosol] + H2O [cytosol] → ADP [cytosol] + D-Alanine [cytosol] + H+ [cytosol] + Phosphate [cytosol]
   Genes: k141_10_29 and k141_10_30 and k141_10_31 and k141_10_32

57. D-alanine transport in via proton symport (periplasm) (DALAt2pp)
   D-Alanine [periplasm] + H+ [periplasm] → D-Alanine [cytosol] + H+ [cytosol]
   Genes: k141_26_91
   Rhea 28903, 28904; MetaNetX MNXR97135

58. D-serine transport in via proton symport (periplasm) (DSERt2pp)
   H+ [periplasm] + D-Serine [periplasm] → H+ [cytosol] + D-Serine [cytosol]
   Genes: k141_26_91
   MetaNetX MNXR97798

59. 1-deoxy-d-xyluose transport (DXYLUDtpp)
   1-deoxy-D-xylulose [periplasm] + H+ [periplasm] → 1-deoxy-D-xylulose [cytosol] + H+ [cytosol]
   MetaNetX MNXR97834

60. Ethanolamine transport in via proton symport (ETHAt2pp)
   Ethanolamine [periplasm] + H+ [periplasm] → Ethanolamine [cytosol] + H+ [cytosol]
   Genes: k141_16_520
   MetaNetX MNXR97975

61. Formaldehyde transport via diffusion (periplasm) (FALDtpp)
   Formaldehyde [periplasm] ⇌ Formaldehyde [cytosol]
   Genes: none (spontaneous)
   MetaNetX MNXR99238

62. Enterochelin transport2 via ABC system periplasm (FEENTER2tpp)
   ATP [cytosol] + Enterochelin [cytosol] + H2O [cytosol] → ADP [cytosol] + Enterochelin [periplasm] + H+ [cytosol] + Phosphate [cytosol]
   Genes: k141_0_65
   MetaNetX MNXR99542

63. Fructose transport via PEP:Pyr PTS (f6p generating) (periplasm) (FRUpts2pp)
   D-Fructose [periplasm] + Phosphoenolpyruvate [cytosol] → D-Fructose 6-phosphate [cytosol] + Pyruvate [cytosol]
   Genes: k141_10_309
   MetaNetX MNXR99662

64. D-fructose transport via PEP:Pyr PTS (periplasm) (FRUptspp)
   D-Fructose [periplasm] + Phosphoenolpyruvate [cytosol] → D-Fructose 1-phosphate [cytosol] + Pyruvate [cytosol]
   Genes: k141_10_309
   MetaNetX MNXR99661

65. Sn-glycerol-3-phosphocholine transport via ABC system (periplasm) (G3PCabcpp)
   ATP [cytosol] + Sn-Glycero-3-phosphocholine [periplasm] + H2O [cytosol] → ADP [cytosol] + Sn-Glycero-3-phosphocholine [cytosol] + H+ [cytosol] + Phosphate [cytosol]
   Genes: (k141_0_40 and k141_25_11 and k141_26_5) or (k141_25_11 and k141_26_5 and k141_4_63) or (k141_25_11 and k141_26_5 and k141_6_7)
   MetaNetX MNXR99873

66. Sn-glycerol-3-phosphoethanolamine transport via ABC system (periplasm) (G3PEabcpp)
   ATP [cytosol] + Sn-Glycero-3-phosphoethanolamine [periplasm] + H2O [cytosol] → ADP [cytosol] + Sn-Glycero-3-phosphoethanolamine [cytosol] + H+ [cytosol] + Phosphate [cytosol]
   Genes: (k141_0_40 and k141_25_11 and k141_26_5) or (k141_25_11 and k141_26_5 and k141_4_63) or (k141_25_11 and k141_26_5 and k141_6_7)
   MetaNetX MNXR99883

67. Sn-glycerol-3-phosphoglycerol transport via ABC system (periplasm) (G3PGabcpp)
   ATP [cytosol] + Glycerophosphoglycerol [periplasm] + H2O [cytosol] → ADP [cytosol] + Glycerophosphoglycerol [cytosol] + H+ [cytosol] + Phosphate [cytosol]
   Genes: (k141_0_40 and k141_25_11 and k141_26_5) or (k141_25_11 and k141_26_5 and k141_4_63) or (k141_25_11 and k141_26_5 and k141_6_7)
   MetaNetX MNXR99885

68. Sn-glycerol-3-phosphoethanolamine transport via ABC system (periplasm) (G3PIabcpp)
   ATP [cytosol] + Sn-Glycero-3-phospho-1-inositol [periplasm] + H2O [cytosol] → ADP [cytosol] + Sn-Glycero-3-phospho-1-inositol [cytosol] + H+ [cytosol] + Phosphate [cytosol]
   Genes: (k141_0_40 and k141_25_11 and k141_26_5) or (k141_25_11 and k141_26_5 and k141_4_63) or (k141_25_11 and k141_26_5 and k141_6_7)
   MetaNetX MNXR99887

69. D-galactose transport via ABC system (periplasm) (GALabcpp), EC 3.6.3.17
   ATP [cytosol] + D-Galactose [periplasm] + H2O [cytosol] → ADP [cytosol] + D-Galactose [cytosol] + H+ [cytosol] + Phosphate [cytosol]
   Genes: k141_16_406 or (k141_16_404 and k141_16_405 and k141_16_407) or (k141_16_404 and k141_16_405 and k141_16_406 and k141_16_407)
   MetaNetX MNXR100023

70. D-gluconate transport via proton symport, reversible (periplasm) (GLCNt2rpp)
   D-Gluconate [periplasm] + H+ [periplasm] → D-Gluconate [cytosol] + H+ [cytosol]
   Genes: k141_10_282
   Rhea 28831, 28832; MetaNetX MNXR100209

71. D-glucose transport via ABC system (periplasm) (GLCabcpp), EC 3.6.3.17
   ATP [cytosol] + D-Glucose [periplasm] + H2O [cytosol] → ADP [cytosol] + D-Glucose [cytosol] + H+ [cytosol] + Phosphate [cytosol]
   Genes: k141_16_406 or (k141_0_41 and k141_0_48 and k141_10_45 and k141_25_11)
   MetaNetX MNXR100236

72. D-glucose transport via PEP:Pyr PTS (periplasm) (GLCptspp)
   D-Glucose [periplasm] + Phosphoenolpyruvate [cytosol] → D-Glucose 6-phosphate [cytosol] + Pyruvate [cytosol]
   Genes: k141_10_309
   MetaNetX MNXR100237

73. L-glutamine transport via ABC system (periplasm) (GLNabcpp), EC 3.6.3.21
   ATP [cytosol] + L-Glutamine [periplasm] + H2O [cytosol] → ADP [cytosol] + L-Glutamine [cytosol] + H+ [cytosol] + Phosphate [cytosol]
   Genes: (k141_10_6 and k141_16_419) or (k141_16_417 and k141_16_419) or (k141_16_418 and k141_16_419)
   Rhea 29895, 29896; MetaNetX MNXR100258

74. Glutarate reversible transport via symport  periplasm (GLUTARt2rpp)
   Glutarate [periplasm] + H+ [periplasm] → Glutarate [cytosol] + H+ [cytosol]
   Genes: k141_16_425

75. L-glutamate transport via ABC system (periplasm) (GLUabcpp), EC 3.6.3.21
   ATP [cytosol] + L-Glutamate [periplasm] + H2O [cytosol] → ADP [cytosol] + L-Glutamate [cytosol] + H+ [cytosol] + Phosphate [cytosol]
   Genes: (k141_16_415 and k141_16_417) or (k141_16_417 and k141_16_513) or (k141_10_7 and k141_16_417 and k141_16_512)
   Rhea 29035, 29036; MetaNetX MNXR100299

76. Glyceraldehyde facilitated diffusion (periplasm) (GLYALDtpp)
   D-Glyceraldehyde [periplasm] ⇌ D-Glyceraldehyde [cytosol]
   Genes: k141_7_20
   MetaNetX MNXR100311

77. Sn-Glycerol 3-phosphate transport via ABC system (periplasm) (GLYC3Pabcpp), EC 3.6.3.20
   ATP [cytosol] + Glycerol 3-phosphate [periplasm] + H2O [cytosol] → ADP [cytosol] + Glycerol 3-phosphate [cytosol] + H+ [cytosol] + Phosphate [cytosol]
   Genes: (k141_0_40 and k141_25_11 and k141_26_5) or (k141_25_11 and k141_26_5 and k141_4_63) or (k141_25_11 and k141_26_5 and k141_6_7)
   Rhea 21668, 21669; MetaNetX MNXR100320

78. Glycerol transport via channel (periplasm) (GLYCtpp)
   Glycerol [cytosol] ⇌ Glycerol [periplasm]
   Genes: k141_7_20 (can also be spontaneous)
   Rhea 29675, 29676; MetaNetX MNXR100343

79. Guanosine transport in via proton symport (periplasm) (GSNt2pp)
   Guanosine [periplasm] + H+ [periplasm] → Guanosine [cytosol] + H+ [cytosol]
   MetaNetX MNXR100434

80. Guanine transport in via proton symport (periplasm) (GUAt2pp)
   Guanine [periplasm] + H+ [periplasm] → Guanine [cytosol] + H+ [cytosol]
   Genes: k141_10_195 or k141_16_279
   MetaNetX MNXR100466

81. Guanine transport via diffusion (periplasm) (GUAtpp)
   Guanine [periplasm] ⇌ Guanine [cytosol]
   Genes: k141_10_195
   MetaNetX MNXR100465

82. H2O transport via diffusion (periplasm) (H2Otpp)
   H2O [periplasm] ⇌ H2O [cytosol]
   Genes: none (spontaneous)
   Rhea 29667, 29668; MetaNetX MNXR98641

83. Hydrogen transport diffusion (periplasm) (H2tpp)
   Hydrogen [periplasm] ⇌ Hydrogen [cytosol]
   Genes: none (spontaneous)
   MetaNetX MNXR100495

84. Mercury  Hg2  transport via diffusion  periplasm to cytoplasm (HG2tppi)
   Mercury charged 2 [periplasm] → Mercury charged 2 [cytosol]

85. L-histidine transport via ABC system (periplasm) (HISabcpp), EC 3.6.3.21
   ATP [cytosol] + H2O [cytosol] + L-Histidine [periplasm] → ADP [cytosol] + H+ [cytosol] + L-Histidine [cytosol] + Phosphate [cytosol]
   Genes: k141_16_361 or (k141_10_6 and k141_16_414) or (k141_16_414 and k141_16_416) or (k141_10_6 and k141_16_301 and k141_16_414) or (k141_10_7 and k141_16_417 and k141_16_512) or (k141_10_29 and k141_10_30 and k141_10_31 and k141_10_32)
   Rhea 29891, 29892; MetaNetX MNXR100644

86. L-histidine reversible transport via proton symport (periplasm) (HISt2rpp)
   H+ [periplasm] + L-Histidine [periplasm] → H+ [cytosol] + L-Histidine [cytosol]
   Genes: k141_26_99
   Rhea 37047, 37048; MetaNetX MNXR100645

87. Hypoxanthine transport in via proton symport (periplasm) (HXANt2pp)
   H+ [periplasm] + Hypoxanthine [periplasm] → H+ [cytosol] + Hypoxanthine [cytosol]
   Genes: k141_10_195
   MetaNetX MNXR100748

88. Hypoxanthine transport (periplasm) (HYXNtpp)
   Hypoxanthine [periplasm] ⇌ Hypoxanthine [cytosol]
   Genes: k141_10_195
   MetaNetX MNXR100749

89. L-idonate transport via proton symport, reversible (periplasm) (IDONt2rpp), EC 3.6.3
   H+ [periplasm] + L-Idonate [periplasm] → H+ [cytosol] + L-Idonate [cytosol]
   Genes: k141_10_282
   Rhea 29571, 29572; MetaNetX MNXR100803

90. L-isoleucine transport via ABC system (periplasm) (ILEabcpp)
   ATP [cytosol] + H2O [cytosol] + L-Isoleucine [periplasm] → ADP [cytosol] + H+ [cytosol] + L-Isoleucine [cytosol] + Phosphate [cytosol]
   Genes: (k141_10_7 and k141_16_417 and k141_16_512) or (k141_10_29 and k141_10_30 and k141_10_31 and k141_10_32)
   Rhea 29819, 29820; MetaNetX MNXR100821

91. L-leucine transport via ABC system (periplasm) (LEUabcpp)
   ATP [cytosol] + H2O [cytosol] + L-Leucine [periplasm] → ADP [cytosol] + H+ [cytosol] + L-Leucine [cytosol] + Phosphate [cytosol]
   Genes: (k141_10_7 and k141_16_417 and k141_16_512) or (k141_10_29 and k141_10_30 and k141_10_31 and k141_10_32)
   Rhea 29807, 29808; MetaNetX MNXR101054

92. L-lysine transport via ABC system (periplasm) (LYSabcpp), EC 3.6.3.21
   ATP [cytosol] + H2O [cytosol] + L-Lysine [periplasm] → ADP [cytosol] + H+ [cytosol] + L-Lysine [cytosol] + Phosphate [cytosol]
   Genes: k141_16_361 or k141_16_414 or (k141_10_6 and k141_10_7) or (k141_10_6 and k141_16_414) or (k141_16_301 and k141_16_417) or (k141_16_418 and k141_16_419) or (k141_10_6 and k141_10_8 and k141_16_414) or (k141_10_6 and k141_16_301 and k141_16_414) or (k141_16_301 and k141_16_414 and k141_16_418 and k141_16_510)
   Rhea 29887, 29888; MetaNetX MNXR101265

93. L-lysine transport in via proton symport (periplasm) (LYSt2pp)
   H+ [periplasm] + L-Lysine [periplasm] → H+ [cytosol] + L-Lysine [cytosol]
   Genes: k141_7_131
   Rhea 28911, 28912; MetaNetX MNXR101266

94. Maltohexaose transport via ABC system (periplasm) (MALTHXabcpp)
   ATP [cytosol] + H2O [cytosol] + Maltohexaose [periplasm] → ADP [cytosol] + H+ [cytosol] + Maltohexaose [cytosol] + Phosphate [cytosol]
   Genes: k141_0_60 and k141_25_11
   MetaNetX MNXR101353

95. Maltose transport via ABC system (periplasm) (MALTabcpp), EC 3.6.3.19
   ATP [cytosol] + H2O [cytosol] + Maltose [periplasm] → ADP [cytosol] + H+ [cytosol] + Maltose [cytosol] + Phosphate [cytosol]
   Genes: k141_0_60 and k141_25_11
   Rhea 22132, 22133; MetaNetX MNXR101362

96. Maltose transport via PEP:Pyr PTS (periplasm) (MALTptspp)
   Maltose [periplasm] + Phosphoenolpyruvate [cytosol] → Maltose 6'-phosphate [cytosol] + Pyruvate [cytosol]
   Genes: k141_10_309
   MetaNetX MNXR101363

97. D-mannose transport via PEP:Pyr PTS (periplasm) (MANptspp)
   D-Mannose [periplasm] + Phosphoenolpyruvate [cytosol] → D-Mannose 6-phosphate [cytosol] + Pyruvate [cytosol]
   Genes: k141_10_309
   MetaNetX MNXR101401

98. Methanol reversible transport via diffusion (periplasm) (MEOHtrpp)
   Methanol [periplasm] ⇌ Methanol [cytosol]
   Genes: none (spontaneous)
   Rhea 34871, 34872; MetaNetX MNXR101464

99. D-methionine transport via ABC system (periplasm) (METDabcpp)
   ATP [cytosol] + H2O [cytosol] + D-Methionine [periplasm] → ADP [cytosol] + H+ [cytosol] + D-Methionine [cytosol] + Phosphate [cytosol]
   Genes: (k141_12_109 and k141_16_507) or (k141_12_107 and k141_12_109 and k141_16_507)
   Rhea 29767, 29768; MetaNetX MNXR101472

100. L-methionine transport via ABC system (periplasm) (METabcpp)
   ATP [cytosol] + H2O [cytosol] + L-Methionine [periplasm] → ADP [cytosol] + H+ [cytosol] + L-Methionine [cytosol] + Phosphate [cytosol]
   Genes: (k141_12_109 and k141_16_507) or (k141_10_7 and k141_16_417 and k141_16_512) or (k141_12_107 and k141_12_109 and k141_16_507)
   Rhea 29779, 29780; MetaNetX MNXR101489

101. S-methylmethionine permease (periplasm) (MMETt2pp)
   H+ [periplasm] + S-Methyl-L-methionine [periplasm] → H+ [cytosol] + S-Methyl-L-methionine [cytosol]
   Genes: k141_7_131
   MetaNetX MNXR101658